One subsystem of Path2Models BMID000000140663, a genome-scale metabolic model of Mycobacterium tuberculosis H37Rv: 28 reactions and 40 genes.
The model assigns no subsystems; reactions are grouped by the KEGG pathway of their KEGG reaction, so a group may be only a fragment of its pathway. Arrows are two-way because the pipeline did not curate directions.

- D-fructofuranose 1,6-bisphosphate(4-) <-> D-glyceraldehyde 3-phosphate + glycerone phosphate in the intracellular. D-fructose-1,6-bisphosphate D-glyceraldehyde-3-phosphate-lyase (glycerone-phosphate-forming) (EC 4.1.2.13), encoded by fba [Rv0363c].
- H(+) + D-fructofuranose 1,6-bisphosphate(4-) + ADP <-> ATP + beta-D-fructofuranose 6-phosphate(2-) in the intracellular. ATP:D-fructose-6-phosphate 1-phosphotransferase (EC 2.7.1.11), encoded by pfkB [Rv2029c] or pfkA [Rv3010c] or glpX [Rv1099c].
- H2O + D-fructofuranose 1,6-bisphosphate(4-) <-> beta-D-fructofuranose 6-phosphate(2-) + phosphate in the intracellular. D-Fructose-1,6-bisphosphate 1-phosphohydrolase (EC 3.1.3.11), encoded by glpX [Rv1099c] or pfkB [Rv2029c] or pfkA [Rv3010c].
- H(+) + NADH(2-) + oxaloacetate <-> NAD(+) + (S)-malate in the intracellular. (S)-malate:NAD+ oxidoreductase (EC 1.1.1.299, 1.1.1.37, 1.1.1.38), encoded by mdh [Rv1240].
- H(+) + NADH(2-) + 3-phospho-hydroxypyruvate <-> 3-phospho-D-glycerate + NAD(+) in the intracellular. 3-Phospho-D-glycerate:NAD+ 2-oxidoreductase (EC 1.1.1.95), encoded by serA2 [Rv0728c] or serA1 [Rv2996c].
- 3-phospho-D-glycerate <-> 2-phospho-D-glycerate in the intracellular. 2-Phospho-D-glycerate 2,3-phosphomutase (EC 5.4.2.1, 5.4.2.4), encoded by gpm1 [Rv0489] or Rv2228c or gpgP [Rv2419c] or gpm2 [Rv3214] or Rv3837c.
- H2O + phosphoenolpyruvate <-> 2-phospho-D-glycerate in the intracellular. 2-phospho-D-glycerate hydro-lyase (phosphoenolpyruvate-forming) (EC 4.2.1.11), encoded by eno [Rv1023].
- H(+) + NADH(2-) + S-formylglutathionate(1-) <-> S-(hydroxymethyl)glutathione(1-) + NAD(+) in the intracellular. S-(hydroxymethyl)glutathione dehydrogenase (EC 1.-.-.-, 1.1.1.284), encoded by adhB [Rv0761c] or adhD [Rv3086].
- H(+) + NADH(2-) + formaldehyde <-> methanol + NAD(+) in the intracellular. methanol:NAD+ oxidoreductase (EC 1.1.1.244), encoded by katG [Rv1908c].
- hydrogen peroxide + formaldehyde <-> methanol + dioxygen in the intracellular. Methanol:oxygen oxidereductase (EC 1.1.3.13), encoded by katG [Rv1908c].
- 2 H(+) + 2 ferrocytochrome c + formaldehyde <-> methanol + 2 ferricytochrome c in the intracellular. methanol:ferricytochrome-c oxidoreductase (EC 1.1.2.7), encoded by katG [Rv1908c].
- 2-oxoglutarate + O-phospho-L-serine <-> 3-phospho-hydroxypyruvate + L-glutamate in the intracellular. 3-Phosphoserine:2-oxoglutarate aminotransferase (EC 2.6.1.52), encoded by serC [Rv0884c].
- H(+) + F420-0(2-) + GTP + L-glutamate <-> H(+) + coenzyme F420-1(3-) + GDP(2-) + phosphate in the intracellular. L-glutamate:coenzyme F420-0 ligase (GDP-forming) (EC 6.3.2.31), encoded by fbiB [Rv3262].
- H(+) + coenzyme F420-1(3-) + GTP + L-glutamate <-> H(+) + GDP(2-) + coenzyme gamma-F420-2(4-) + phosphate in the intracellular. L-glutamate:coenzyme F420-1 ligase (GDP-forming) (EC 6.3.2.34), encoded by fbiB [Rv3262].
- H2O + O-phospho-L-serine <-> L-serine + phosphate in the intracellular. O-phospho-L-serine phosphohydrolase (EC 3.1.3.2, 3.1.3.26, 3.1.3.3, 3.1.3.8), encoded by serB2 [Rv3042c].
- (6R)-5,10-methylenetetrahydrofolate + H2O + glycine <-> L-serine + (6S)-5,6,7,8-tetrahydrofolate in the intracellular. 5,10-Methylenetetrahydrofolate:glycine hydroxymethyltransferase (EC 2.1.2.1), encoded by glyA2 [Rv0070c] or glyA1 [Rv1093] or gcvT [Rv2211c].
- H2O + glycine + 5,10-methylenetetrahydromethanopterin(3-) <-> L-serine + 5,6,7,8-tetrahydromethanopterin(3-) in the intracellular. 5,10-methylenetetrahydromethanopterin:glycine hydroxymethyltransferase (EC 2.1.2.-, 2.1.2.1), encoded by glyA2 [Rv0070c] or glyA1 [Rv1093].
- H(+) + acetyl-CoA(4-) + 5,6,7,8-tetrahydromethanopterin(3-) <-> CoA + 5-methyl-5,6,7,8-tetrahydromethanopterin + carbon monoxide(1+) in the intracellular. carbon monoxide dehydrogenase/acetyl-CoA synthase (CODH/ACS) (EC 1.2.7.4, 1.2.99.2, 2.1.1.245, 2.3.1.-, 2.3.1.169), encoded by Rv0373c or Rv0374c or Rv0375c.
- CO(2) + reduced ferredoxin <-> oxidized ferredoxin + H2O + carbon monoxide(1+) in the intracellular. carbon-monoxide,water:ferredoxin oxidoreductase (EC 1.2.7.4), encoded by Rv0373c or Rv0374c or Rv0375c.
- H(+) + CO(2) + reduced ferredoxin + acetyl-CoA(4-) <-> CoA + oxidized ferredoxin + pyruvate in the intracellular. pyruvate:ferredoxin 2-oxidoreductase (CoA-acetylating) (EC 1.2.7.-, 1.2.7.1), encoded by lpdC [Rv0462] or Rv0794c or Rv0843 or aceE [Rv2241] or bkdC [Rv2495c] or bkdB [Rv2496c] or bkdA [Rv2497c] or lpdA [Rv3303c].
- H2O + pyruvate + ATP <-> 2 H(+) + AMP + phosphoenolpyruvate + phosphate in the intracellular. ATP:pyruvate,water phosphotransferase (EC 2.7.9.2), encoded by pykA [Rv1617].
- H(+) + oxaloacetate + phosphate <-> CO(2) + H2O + phosphoenolpyruvate in the intracellular. phosphate:oxaloacetate carboxy-lyase (adding phosphate;phosphoenolpyruvate-forming) (EC 4.1.1.31), encoded by pckA [Rv0211].
- L-serine + glyoxylate <-> glycine + 3-hydroxypyruvate in the intracellular. L-Serine:glyoxylate aminotransferase (EC 2.6.1.45), encoded by glyA2 [Rv0070c] or glyA1 [Rv1093].
- CoA + acetyl phosphate(2-) <-> acetyl-CoA(4-) + phosphate in the intracellular. acetyl-CoA:phosphate acetyltransferase (EC 2.3.1.8), encoded by pta [Rv0408].
- diphosphate(3-) + AMP + acetyl-CoA(4-) <-> CoA + acetate + ATP in the intracellular. Acetate:CoA ligase (AMP-forming) (EC 6.2.1.1), encoded by acs [Rv3667].
- acetyl phosphate(2-) + ADP <-> acetate + ATP in the intracellular. ATP:acetate phosphotransferase (EC 2.7.2.1, 2.7.2.15), encoded by ackA [Rv0409].
- H(+) + GMP(3-) + F420-0(2-) <-> 7,8-didemethyl-8-hydroxy-5-deazariboflavin + L-lactyl-2-diphospho-5'-guanosine in the intracellular. (2S)-lactyl-2-diphospho-5'-guanosine:7,8-didemethyl-8-hydroxy-5-deazariboflavin lactylphosphotransferase (EC 2.7.8.28), encoded by fbiA [Rv3261].
- H(+) + (2S)-2-phospholactate + GTP <-> diphosphate(3-) + L-lactyl-2-diphospho-5'-guanosine in the intracellular. GTP:2-phospho-L-lactate guanylyltransferase (EC 2.7.7.68), encoded by Rv2983.

Genes: fba, eno, gpm1, Rv2228c, gpgP, gpm2, Rv3837c, pfkB, pfkA, glpX, acs, mdh, serA2, serA1, serC, serB2, glyA2, glyA1, gcvT, pta, ackA, Rv0373c, Rv0374c, Rv0375c, adhB, adhD, fbiA, Rv2983, fbiB, katG, lpdC, Rv0794c, Rv0843, aceE, bkdC, bkdB, bkdA, lpdA, pckA, pykA

Subsystem: Methane metabolism